Reactions with no subsystem in an organism or community that the file does not name (part 3 of 9)
Subsystem of pairedModel_3B05_Kbase.sbml_5D01_Kbase (ashi198/FBA_analysis), a genome-scale metabolic model of an organism or community that the file does not name. It holds 2165 reactions.

reaction | equation | compartment | EC | gene rule | PMID
Phosphatidylserine decarboxylase n C18 1 | 2 H plus + phosphatidylserine dioctadec 11 enoyl => CO2 + phosphatidylethanolamine dioctadec 11 enoyl | cytosol_0 | - | - | -
Guanine aminohydrolase | H plus + H2O + Guanine => NH3 + XAN | cytosol_0 | - | - | -
xanthine NAD plus oxidoreductase | H2O + NAD + XAN => H plus + NADH + Urate | cytosol_0 | - | - | -
Uroporphyrinogen III carboxy lyase | 4 H plus + UroporphyrinogenIII => 4 CO2 + CoproporphyrinogenIII | cytosol_0 | - | - | -
coproporphyrinogen III S adenosyl L methionine oxidoreductasedecarboxylating | 2 S Adenosyl L methionine + CoproporphyrinogenIII => 2 CO2 + 2 L Methionine + ProtoporphyrinogenIX + 2 5 Deoxyadenosine | cytosol_0 | - | - | -
L methionine oxidized thioredoxin S oxidoreductase | H2O + trdox + L Methionine <=> trdrd + L Methionine S oxide | cytosol_0 | - | - | -
O acetyl L homoserine acetate lyase L homocysteine forming | H2S2O3 + trdrd + O Acetyl L homoserine => H plus + Homocysteine + Acetate + Sulfite + trdox | cytosol_0 | - | - | -
Succinyl CoA acetyl CoA C acyltransferase | 5 H plus + Acetyl CoA + Succinyl CoA => CoA + 3 Oxoadipyl CoA | cytosol_0 | - | - | -
Lysophospholipase L2 2 acylglycerophosphoethanolamine n C16 1 | H2O + 2 Acyl sn glycero 3 phosphoethanolamine hexadec 9 enoyl <=> H plus + Glycerophosphoethanolamine + hexadecenoate | cytosol_0 | - | - | -
Hexanoyl acyl carrier protein malonyl CoA C acyltransferasedecarboxylating oxoacyl and enoyl reducing | H plus + NADH + 2E Hexenoyl acp => NAD + Hexanoyl ACP | cytosol_0 | - | - | -
3 aminopropanal NAD plus oxidoreductase | 2 H plus + NADH + beta Alanine <=> H2O + NAD + 3 Aminopropanal | cytosol_0 | - | - | -
L Proline NAD plus 5 oxidoreductase | NAD + L Proline <=> 2 H plus + NADH + 1 Pyrroline 5 carboxylate | cytosol_0 | - | - | -
Ribitol NAD plus 2 oxidoreductase | NAD + Ribitol <=> H plus + NADH + D Ribulose | cytosol_0 | - | - | -
10 Formyltetrahydrofolate 5 phosphoribosylglycinamide formyltransferase | 10 Formyltetrahydrofolate + GAR <=> H plus + Tetrahydrofolate + N Formyl GAR | cytosol_0 | - | - | -
isoheptadecanoyl phosphatidylserine decarboxylase | 2 H plus + Diisoheptadecanoylphosphatidylserine => CO2 + Diisoheptadecanoylphosphatidylethanolamine | cytosol_0 | - | - | -
3 Hydroxytetradecanoly acyl carrier protein UDP N acetyl glucosamine 3 O 3 hydroxytetradecanoyltransferase | H plus + UDP N acetylglucosamine + HMA => ACP + UDP 3 O beta hydroxymyristoyl N acetylglucosamine | cytosol_0 | - | - | -
Deoxyadenosine aminohydrolase | H plus + H2O + Deoxyadenosine => NH3 + Deoxyinosine | cytosol_0 | - | - | -
R08557 | NAD + Choline <=> H plus + NADH + Betaine aldehyde | cytosol_0 | - | - | -
6 Carboxyhexanoyl CoA L alanine C carboxyhexanoyltransferase decarboxylating | H plus + L Alanine + Pimeloyl CoA => CoA + CO2 + 8 Amino 7 oxononanoate | cytosol_0 | - | - | -
S 1 pyrroline 5 carboxylate NADP plus oxidoreductase | 2 H2O + NADP + 1 Pyrroline 5 carboxylate <=> H plus + L Glutamate + NADPH | cytosol_0 | - | - | -
3 Phosphoserine 2 oxoglutarate aminotransferase | 2 Oxoglutarate + phosphoserine <=> L Glutamate + 3 Phosphonooxypyruvate | cytosol_0 | - | - | -
7 8 dihydropteroate L glutamate ligase ADP forming | Dihydropteroate + ATP + L Glutamate => H plus + ADP + Phosphate + Dihydrofolate | cytosol_0 | - | - | -
enoyl acyl carrier protein reductase NADH n C18 0 | H plus + NADH + trans octadec 2 enoyl acyl carrier protein <=> NAD + Octadecanoyl ACP | cytosol_0 | - | - | -
ATP GMP phosphotransferase | H plus + ATP + GMP <=> ADP + GDP | cytosol_0 | - | - | -
N acetyl L glutamate 5 semialdehyde NADP plus 5 oxidoreductase phosphrylating | H plus + NADPH + n acetylglutamyl phosphate => Phosphate + NADP + 2 Acetamido 5 oxopentanoate | cytosol_0 | - | - | -
Propane 1 3 diol NAD plus 1 oxidoreductase | H plus + NADH + Propanal <=> NAD + Optal | cytosol_0 | - | - | -
urea 1 carboxylate amidohydrolase | 3 H plus + H2O + Allophanate => 2 CO2 + 2 NH3 | cytosol_0 | - | - | -
1 2 Carboxyphenylamino 1 deoxy D ribulose 5 phosphate carboxy lyasecyclizing | H plus + 1 2 carboxyphenylamino 1 deoxyribulose 5 phosphate => H2O + CO2 + Indoleglycerol phosphate | cytosol_0 | - | - | -
1S 2R 1 C indol 3 ylglycerol 3 phosphate D glyceraldehyde 3 phosphate lyase | Indoleglycerol phosphate <=> Glyceraldehyde3 phosphate + indol | cytosol_0 | - | - | -
L serine hydro lyase adding indole L tryptophan forming | L Serine + indol => H2O + L Tryptophan | cytosol_0 | - | - | -
L serine hydro lyase adding 1 C indol 3 ylglycerol 3 phosphate L tryptophan and glyceraldehyde 3 phosphate forming | L Serine + Indoleglycerol phosphate => H2O + Glyceraldehyde3 phosphate + L Tryptophan | cytosol_0 | - | - | -
pyruvate 2 oxobutanoate acetaldehydetransferase decarboxylating | H plus + Pyruvate + 2 Oxobutyrate => CO2 + 2 Aceto 2 hydroxybutanoate | cytosol_0 | - | - | -
4 amino 2 methyl 5 phosphomethylpyrimidine synthetase | H2O + NAD + AIR <=> 4 H plus + NADH + 2 Formate + 4 Amino 5 phosphomethyl 2 methylpyrimidine | cytosol_0 | - | - | -
glycinamide ribonucleotide transformylase | ATP + Formate + GAR => H plus + ADP + Phosphate + N Formyl GAR | cytosol_0 | - | - | -
Lysophospholipase L1 2 acylglycerophosphoglycerol n C18 1 periplasm | H2O + 1 Acyl sn glycero 3 phosphoglycerol octadec 11 enoyl <=> H plus + octadecenoate + Glycerophosphoglycerol | cytosol_0 | - | - | -
N R 4 Phosphopantothenoyl L cysteine carboxy lyase | H plus + R 4 Phosphopantothenoyl L cysteine => CO2 + Phosphopantetheine | cytosol_0 | - | - | -
ATP pantetheine 4 phosphate adenylyltransferase | ATP + Phosphopantetheine => PPi + Dephospho CoA | cytosol_0 | - | - | -
ATP dephospho CoA 3 phosphotransferase | ATP + Dephospho CoA => H plus + ADP + CoA | cytosol_0 | - | - | -
L glutamate semialdehyde NADP plus oxidoreductaseL glutamyl tRNAGlu forming | H plus + NADPH + L Glutamyl tRNA Glu <=> NADP + tRNA Glu + L Glutamate1 semialdehyde | cytosol_0 | - | - | -
S 4 Amino 5 oxopentanoate 4 5 aminomutase | 5 Aminolevulinate <=> L Glutamate1 semialdehyde | cytosol_0 | - | - | -
Adenosine aminohydrolase | H plus + H2O + Adenosine => NH3 + Inosine | cytosol_0 | - | - | -
Inosine ribohydrolase | H2O + Inosine <=> HYXN + D Ribose | cytosol_0 | - | - | -
Xanthosine ribohydrolase | H2O + Xanthosine <=> XAN + D Ribose | cytosol_0 | - | - | -
ATP D ribose 5 phosphotransferase | ATP + D Ribose => H plus + ADP + ribose 5 phosphate | cytosol_0 | - | - | -
CMP 3 deoxy D manno oct 2 ulosonate lipid IVA 3 deoxy D manno oct 2 ulosonate transferase | Lipid IVA + CMP KDO <=> H plus + CMP + KDO lipid IVA | cytosol_0 | - | - | -
S adenosyl L methionine carboxy lyase 5 deoxy 5 adenosyl3 aminopropylmethylsulfonium forming | H plus + S Adenosyl L methionine => CO2 + S Adenosylmethioninamine | cytosol_0 | - | - | -
ATP dTMP phosphotransferase | H plus + ATP + dTMP <=> ADP + dTDP | cytosol_0 | - | - | -
ATP dTDP phosphotransferase | ATP + dTDP <=> ADP + TTP | cytosol_0 | - | - | -
NAD kinase dTTP | NAD + TTP => H plus + NADP + dTDP | cytosol_0 | - | - | -
3R 3 Hydroxybutanoyl acyl carrier protein hydro lyase | R 3 Hydroxydecanoyl acyl carrier protein <=> H plus + H2O + 2E Decenoyl acp | cytosol_0 | - | - | -
2 3 Dihydroxy 3 methylbutanoate NADP plus oxidoreductase isomerizing | H plus + NADPH + ALCTT <=> NADP + 2 3 Dihydroxy isovalerate | cytosol_0 | - | - | -
2 3 Dihydroxy 3 methylbutanoate hydro lyase | 2 3 Dihydroxy isovalerate => H2O + 3 Methyl 2 oxobutanoate | cytosol_0 | - | - | -
acetyl CoA 3 methyl 2 oxobutanoate C acetyltransferase thioester hydrolysing carboxymethyl forming | Acetyl CoA + H2O + 3 Methyl 2 oxobutanoate => H plus + CoA + 2 Isopropylmalate | cytosol_0 | - | - | -
2 3 4 5 Tetrahydrodipicolinate NADP plus oxidoreductase | NADP + tetrahydrodipicolinate <=> H plus + NADPH + Dihydrodipicolinate | cytosol_0 | - | - | -
Lysophospholipase L2 2 acylglycerophosphoglycerol n C16 1 | H2O + 2 Acyl sn glycero 3 phosphoglycerol hexadec 9 enoyl <=> H plus + hexadecenoate + Glycerophosphoglycerol | cytosol_0 | - | - | -
R03758 | H plus + L 2 Amino acetoacetate => CO2 + Aminoacetone | cytosol_0 | - | - | -
aminoacetone oxygen oxidoreductasedeaminating | H2O + O2 + Aminoacetone => NH3 + H2O2 + 2 Oxopropanal | cytosol_0 | - | - | -
S Lactoylglutathione methylglyoxal lyase isomerizing | R S Lactoylglutathione <=> GSH + 2 Oxopropanal | cytosol_0 | - | - | -
glutathione NADP plus oxidoreductase | 2 GSH + NADP => H plus + NADPH + Oxidized glutathione | cytosol_0 | - | - | -
5 methyl trans hex 2 enoyl ACP NAD plus oxidoreductase A specific | H plus + NADH + 5 methyl trans hex 2 enoyl ACP => NAD + 5 methyl hexanoyl ACP | cytosol_0 | - | - | -
5 6 7 8 tetrahydrofolate NADP plus oxidoreductase | NADP + Tetrahydrofolate <=> H plus + NADPH + Dihydrofolate | cytosol_0 | - | - | -
R05622 | H plus + NADPH + O2 + Benzoate => NADP + cis 1 2 dihydroxybenzoate | cytosol_0 | - | - | -
3 oxo glutaryl acp methyl ester reductase | H plus + NADPH + 3 Ketoglutaryl ACP methyl ester <=> NADP + 3 Hydroxyglutaryl ACP methyl ester | cytosol_0 | - | - | -
RXN 11477c | 3 Hydroxyglutaryl ACP methyl ester => H2O + Enoylglutaryl ACP methyl esters | cytosol_0 | - | - | -
RXN 11478c | H plus + NADPH + Enoylglutaryl ACP methyl esters <=> NADP + Glutaryl ACP methyl esters | cytosol_0 | - | - | -
RXN 11479c | Malonyl acyl carrierprotein + Glutaryl ACP methyl esters => CO2 + ACP + 3 Ketopimeloyl ACP methyl esters | cytosol_0 | - | - | -
3 oxo pimeloyl acp methyl ester reductase | H plus + NADPH + 3 Ketopimeloyl ACP methyl esters <=> NADP + 3 hydroxypimeloyl ACP methyl esters | cytosol_0 | - | - | -
RXN 11481c | 3 hydroxypimeloyl ACP methyl esters => H2O + Enoylpimeloyl ACP methyl esters | cytosol_0 | - | - | -
RXN 11482c | H plus + NADPH + Enoylpimeloyl ACP methyl esters <=> NADP + Pimelyl acyl carrier protein methyl ester | cytosol_0 | - | - | -
rxn41896 | H2O + Precursor Z + 2 Thiocarboxylated MPT synthases <=> 4 H plus + Molybdopterin + 2 Thi S | cytosol_0 | - | - | -
rxn45425 | GTP + S Adenosyl L methionine + Donor H2 <=> H plus + L Methionine + 5 Deoxyadenosine + Acceptor + 8S 3 8 cyclo 7 8 dihydroguanosine 5 triphosphate | cytosol_0 | - | - | -
5 Methyltetrahydrofolate L homocysteine S methyltransferase | Homocysteine + 5 Methyltetrahydrofolate <=> Tetrahydrofolate + L Methionine | cytosol_0 | - | - | -
RXN0 6974c | H2O + Gly Met <=> Glycine + L Methionine | cytosol_0 | - | - | -
RXN0 6987c | H2O + gly asp L <=> Glycine + L Aspartate | cytosol_0 | - | - | -
Gly Phe aminopeptidase | H2O + Gly Phe <=> Glycine + L Phenylalanine | cytosol_0 | - | - | -
glycine oxygen oxidoreductase deaminating | Glycine + H2O + O2 => NH3 + H2O2 + Glyoxalate | cytosol_0 | - | - | -
4 hydroxy 2 oxoglutarate glyoxylate lyase pyruvate forming | 4 Hydroxy 2 oxoglutarate <=> Pyruvate + Glyoxalate | cytosol_0 | - | - | -
CTP pyruvate 2 O phosphotransferase | Pyruvate + CTP => H plus + CDP + Phosphoenolpyruvate | cytosol_0 | - | - | -
L aspartate 4 semialdehyde hydro lyase adding pyruvate and cyclizing 2S 4S 4 hydroxy 2 3 4 5 tetrahydrodipicolinate forming | Pyruvate + L Aspartate4 semialdehyde <=> H plus + H2O + 2S 4S 4 Hydroxy 2 3 4 5 tetrahydrodipicolinate | cytosol_0 | - | - | -
2 3 4 5 tetrahydrodipicolinate NADP plus 4 oxidoreductase | H2O + NADP + tetrahydrodipicolinate <=> H plus + NADPH + 2S 4S 4 Hydroxy 2 3 4 5 tetrahydrodipicolinate | cytosol_0 | - | - | -
adenylyl molybdopterin molybdate molybdate transferase AMP forming | H plus + Molybdate + Adenylated molybdopterin => H2O + AMP + Molybdoenzyme molybdenum cofactor | cytosol_0 | - | - | -
thiazole synthase | H plus + 2 H2O + 2 2R 5Z 2 Carboxy 4 methylthiazol 52H ylideneethyl phosphate + Thi S => 1 deoxy D xylulose5 phosphate + Iminoglycine + Thiocarboxyadenylated ThiS Proteins | cytosol_0 | - | - | -
2 5 diamino 6 ribitylamino 43H pyrimidinone 5 phosphate deaminase | H plus + H2O + 2 5 diamino 6 ribitylamino 43H pyrimidinone 5 phosphate => NH3 + 5 Amino 6 5 phosphoribitylaminouracil | cytosol_0 | - | - | -
thiC gene name | S Adenosyl L methionine + AIR <=> H plus + Formate + L Methionine + 5 Deoxyadenosine + 4 Amino 5 phosphomethyl 2 methylpyrimidine + CO | cytosol_0 | - | - | -
RXN 11484c | H plus + L Alanine + Pimelyl acyl carrier protein => CO2 + ACP + 8 Amino 7 oxononanoate | cytosol_0 | - | - | -
2 3 4 5 tetrahydrodipicolinate NAD plus 4 oxidoreductase | H2O + NAD + tetrahydrodipicolinate <=> H plus + NADH + 2S 4S 4 Hydroxy 2 3 4 5 tetrahydrodipicolinate | cytosol_0 | - | - | -
RXN 6201x | H plus + 5 Hydroxy 2 oxo 4 ureido 2 5 dihydro 1H imidazole 5 carboxylate => CO2 + S plus Allantoin | cytosol_0 | - | - | -
3 hydroxypropionate NADP plus oxidoreductase | NADP + Hydracrylic acid <=> H plus + NADPH + 3 Oxopropanoate | cytosol_0 | - | - | -
7 aminomethyl 7 carbaguanine NADP plus oxidoreductase | 2 NADP + Base Q <=> 3 H plus + 2 NADPH + 7 Cyano 7 deazaguanine | cytosol_0 | - | - | -
O Succinyl L homoserine succinate lyase adding cysteine | L Cysteine + O Succinyl L homoserine <=> H plus + Succinate + L Cystathionine | cytosol_0 | - | - | -
succinyl CoA acetoacetate CoA transferase | Succinyl CoA + Acetoacetate <=> Succinate + Acetoacetyl CoA | cytosol_0 | - | - | -
N Succinyl LL 2 6 diaminoheptanedioate amidohydrolase | H2O + N Succinyl L 2 6 diaminopimelate <=> Succinate + LL 2 6 Diaminopimelate | cytosol_0 | - | - | -
LL 2 6 Diaminoheptanedioate 2 epimerase | LL 2 6 Diaminopimelate <=> meso 2 6 Diaminopimelate | cytosol_0 | - | - | -
UDP N acetylmuramoyl L alanyl D glutamate L meso 2 6 diaminoheptanedioate gamma ligase ADP forming | ATP + meso 2 6 Diaminopimelate + UDP N acetylmuramoyl L alanyl D glutamate => H plus + ADP + Phosphate + UDP N acetylmuramoyl L alanyl D gamma glutamyl meso 2 6 diaminopimelate | cytosol_0 | - | - | -
ATP R 5 phosphomevalonate phosphotransferase | H plus + ATP + 5 phosphomevalonate => ADP + 5 diphosphomevalonate | cytosol_0 | - | - | -
ATP R 5 diphosphomevalonate carboxy lyase adding ATP isopentenyl diphosphate forming | ATP + 5 diphosphomevalonate => ADP + Phosphate + CO2 + Isopentenyldiphosphate | cytosol_0 | - | - | -
R05612 | Isopentenyldiphosphate + all trans Hexaprenyl diphosphate => PPi + H plus + all trans Heptaprenyl diphosphate | cytosol_0 | - | - | -
RXN0 5118c | 3 H plus + ADP L glycero D manno heptose + kdo2 lipid a => ADP + heptosyl kdo2 lipidA | cytosol_0 | - | - | -
RXN0 5061c | ADP L glycero D manno heptose + heptosyl kdo2 lipidA => ADP + heptosyl heptosyl kdo2 lipidA | cytosol_0 | - | - | -
LPS heptose kinase I LPS core synthesis | ATP + heptosyl heptosyl kdo2 lipidA => 4 H plus + ADP + phospho heptosyl heptosyl kdo2 lipidA | cytosol_0 | - | - | -
rhamnosyltransferase I LPS core biosynthesis | 4 H plus + dTDP rhamnose + kdo phospho heptosyl phospho heptosyl heptosyl kdo2 lipidA => dTDP + inner core oligosaccharide lipid A | cytosol_0 | - | - | -
menaquinone biosynthesis protein related | H plus + Isochorismate + 2 Oxoglutarate => Pyruvate + CO2 + SHCHC | cytosol_0 | - | - | -
GTP pyruvate 2 O phosphotransferase | Pyruvate + GTP => H plus + Phosphoenolpyruvate + GDP | cytosol_0 | - | - | -
L Alanine 3 oxopropanoate aminotransferase | 3 Oxo 2 methylpropanoate + L Alanine <=> Pyruvate + L 3 Amino isobutyrate | cytosol_0 | - | - | -
4 hydroxy 2 oxopentanoate pyruvate lyase acetaldehyde forming | Pyruvate + Acetaldehyde <=> 4 Hydroxy 2 oxovalerate | cytosol_0 | - | - | -
pyruvate NAD plus 2 oxidoreductase CoA acetylating | CoA + Pyruvate + NAD => Acetyl CoA + NADH + CO2 | cytosol_0 | - | - | -
acetyl CoA oxaloacetate C acetyltransferase thioester hydrolysing | Acetyl CoA + H2O + Oxaloacetate => H plus + CoA + Citrate | cytosol_0 | - | - | -
citrate hydro lyase cis aconitate forming | Citrate <=> H2O + cis Aconitate | cytosol_0 | - | - | -
isocitrate hydro lyase cis aconitate forming | Isocitrate <=> H2O + cis Aconitate | cytosol_0 | - | - | -
3 Oxopropanoate NAD plus oxidoreductase decarboxylating CoA acetylating | CoA + NAD + 3 Oxopropanoate <=> Acetyl CoA + NADH + CO2 | cytosol_0 | - | - | -
Hexanoyl CoA acetyl CoA C acyltransferase | Acetyl CoA + Hexanoyl CoA <=> CoA + 3 Oxooctanoyl CoA | cytosol_0 | - | - | -
Acetyl CoA carbon dioxide ligase ADP forming | Acetyl CoA + Carboxybiotin carboxyl carrier protein => Holo carboxylase + Malonyl CoA | cytosol_0 | - | - | -
biotin carboxyl carrier protein carbon dioxide ligase ADP forming | ATP + H2CO3 + Holo carboxylase => H plus + ADP + Phosphate + Carboxybiotin carboxyl carrier protein | cytosol_0 | - | - | -
acetyl CoA acetoacetyl CoA C acetyltransferase thioester hydrolysing carboxymethyl forming | Acetyl CoA + H2O + Acetoacetyl CoA => H plus + CoA + HMG CoA | cytosol_0 | - | - | -
Acetyl CoA L homoserine O acetyltransferase | Acetyl CoA + L Homoserine => CoA + O Acetyl L homoserine | cytosol_0 | - | - | -
O acetyl L homoserine hydrogen sulfide S 3 amino 3 carboxypropyltransferase | H2S + O Acetyl L homoserine => Homocysteine + Acetate | cytosol_0 | - | - | -
Octanoyl CoA acetyl CoA C acyltransferase | Acetyl CoA + Octanoyl CoA <=> CoA + 3 Oxodecanoyl CoA | cytosol_0 | - | - | -
Decanoyl CoA acetyl CoA C acyltransferase | Acetyl CoA + Decanoyl CoA <=> CoA + 3 Oxododecanoyl CoA | cytosol_0 | - | - | -
Acetyl CoA carbon dioxide ligase ADP forming | ATP + Acetyl CoA + H2CO3 => H plus + ADP + Phosphate + Malonyl CoA | cytosol_0 | - | - | -
acetyl CoA propanoyl CoA 2 C acetyltransferase | Acetyl CoA + Propionyl CoA <=> CoA + 2 Methylacetoacetyl CoA | cytosol_0 | - | - | -
Acetyl CoA D glucosamine 1 phosphate N acetyltransferase | Acetyl CoA + D Glucosamine1 phosphate => H plus + CoA + N Acetyl D glucosamine1 phosphate | cytosol_0 | - | - | -
UTP N acetyl alpha D glucosamine 1 phosphate uridylyltransferase | UTP + N Acetyl D glucosamine1 phosphate => PPi + UDP N acetylglucosamine | cytosol_0 | - | - | -
UDP N acetyl D glucosamine 2 epimerase | UDP N acetylglucosamine + H2O => UDP + N Acetyl D mannosamine | cytosol_0 | - | - | -
UDP N acetyl D glucosamine 4 epimerase | UDP N acetylglucosamine <=> UDP N acetyl D galactosamine | cytosol_0 | - | - | -
UDP N acetyl D glucosamine 2 epimerase | UDP N acetylglucosamine <=> UDP N acetyl D mannosamine | cytosol_0 | - | - | -
UDP N acetyl D glucosamine N acetyl alpha D muramyloyl L Ala gamma D Glu L Lys D Ala D Ala diphosphoundecaprenol 4 beta N acetylglucosaminlytransferase | UDP N acetylglucosamine + MurAcoyl L Ala D gamma Glu L Lys D Ala D Ala diphospho undecaprenol <=> UDP + Undecaprenyl diphospho N acetylmuramoyl N acetylglucosamine L alanyl gamma D glutamyl L lysyl D alanyl D alanine | cytosol_0 | - | - | -
Undecaprenyl diphospho N acetylmuramoyl N acetylglucosamine L alanyl gamma D glutamyl L lysyl D alanyl D alanine ammonia ligase ADP forming | ATP + NH3 + Undecaprenyl diphospho N acetylmuramoyl N acetylglucosamine L alanyl gamma D glutamyl L lysyl D alanyl D alanine => H plus + ADP + Phosphate + Undecaprenyl diphospho N acetylmuramoyl N acetylglucosamine L alanyl D isoglutaminyl L lysyl D alanyl D alanine | cytosol_0 | - | - | -
Lauroyl CoA acetyl CoA C acyltransferase | Acetyl CoA + Lauroyl CoA <=> CoA + 3 Oxotetradecanoyl CoA | cytosol_0 | - | - | -
1R 6R 6 hydroxy 2 succinylcyclohexa 2 4 diene 1 carboxylate hydrolyase 2 succinylbenzoate forming | SHCHC => H2O + Succinylbenzoate | cytosol_0 | - | - | -
O Succinylbenzoate CoA ligase AMP forming | ATP + CoA + Succinylbenzoate => PPi + H plus + AMP + Succinylbenzoyl CoA | cytosol_0 | - | - | -
O Succinylbenzoyl CoA 1 4 dihydroxy 2 naphthoate lyase | Succinylbenzoyl CoA => CoA + 1 4 Dihydroxy 2 naphthoate | cytosol_0 | - | - | -
1 4 dihydroxy 2 naphthoate octaprenyltransferase | Farnesylfarnesylgeraniol + 1 4 Dihydroxy 2 naphthoate => PPi + CO2 + 2 Demethylmenaquinol 8 | cytosol_0 | - | - | -
heptosyltransferase III LPS core synthesis | ADP L glycero D manno heptose + phospho heptosyl heptosyl kdo2 lipidA => ADP + heptosyl phospho heptosyl heptosyl kdo2 lipidA | cytosol_0 | - | - | -
LPS heptose kinase II LPS core synthesis | ATP + heptosyl phospho heptosyl heptosyl kdo2 lipidA => H plus + ADP + phospho heptosyl phospho heptosyl heptosyl kdo2 lipidA | cytosol_0 | - | - | -
3 deoxy D manno octulosonic acid transferase III LPS core biosynthesis | CMP KDO + phospho heptosyl phospho heptosyl heptosyl kdo2 lipidA => H plus + CMP + kdo phospho heptosyl phospho heptosyl heptosyl kdo2 lipidA | cytosol_0 | - | - | -
Isopentenyl diphosphate delta3 delta2 isomerase | Isopentenyldiphosphate <=> DMAPP | cytosol_0 | - | - | -
GPPSYN RXN | Isopentenyldiphosphate + DMAPP => PPi + H plus + Geranyldiphosphate | cytosol_0 | - | - | -
Geranyl diphosphate isopentenyl diphosphate geranyltrans transferase | Isopentenyldiphosphate + Geranyldiphosphate => PPi + H plus + Farnesyldiphosphate | cytosol_0 | - | - | -
Farnesyl diphosphate Isopentenyl diphosphate farnesyl cistransferase | Isopentenyldiphosphate + Farnesyldiphosphate => PPi + H plus + trans trans cis Geranylgeranyl diphosphate | cytosol_0 | - | - | -
2E 6E farnesyl diphosphate isopentenyl diphosphate cistransferase adding 8 isopentenyl units | 7 Isopentenyldiphosphate + trans trans cis Geranylgeranyl diphosphate => 7 PPi + 7 H plus + Bactoprenyl diphosphate | cytosol_0 | - | - | -
Peptidoglycan subunit synthesis | Undecaprenyl diphospho N acetylmuramoyl N acetylglucosamine L ala D glu meso 2 6 diaminopimeloyl D ala D ala + Peptidoglycan polymer n 1 subunits <=> Bactoprenyl diphosphate + Peptidoglycan polymer n subunits | cytosol_0 | - | - | -
undecaprenyl diphosphate phosphohydrolase | H2O + Bactoprenyl diphosphate => 2 H plus + Phosphate + Undecaprenylphosphate | cytosol_0 | - | - | -
2E 6E farnesyl diphosphate isopentenyl diphosphate farnesyltranstransferase adding 5 isopentenyl units | 5 Isopentenyldiphosphate + Farnesyldiphosphate => 5 PPi + 5 H plus + Farnesylfarnesylgeraniol | cytosol_0 | - | - | -
all trans octaprenyl diphosphate 4 hydroxybenzoate 3 octaprenyltransferase | 4 Hydroxybenzoate + Farnesylfarnesylgeraniol => PPi + H plus + 3 Octaprenyl 4 hydroxybenzoate | cytosol_0 | - | - | -
geranylgeranyl diphosphate isopentenyl diphosphate transtransferase | Isopentenyldiphosphate + Geranylgeranyl diphosphate => PPi + H plus + pendp | cytosol_0 | - | - | -
R05613 | Isopentenyldiphosphate + pendp => PPi + H plus + all trans Hexaprenyl diphosphate | cytosol_0 | - | - | -
UDP N acetylmuramoyl L alanyl D glutamyl meso 2 6 diaminoheptanedioate D alanyl D alanine ligaseADP forming | ATP + UDP N acetylmuramoyl L alanyl D gamma glutamyl meso 2 6 diaminopimelate + Ala => H plus + ADP + Phosphate + UDP N acetylmuramoyl L alanyl D glutamyl 6 carboxy L lysyl D alanyl D alanine | cytosol_0 | - | - | -
2 Deoxy 5 keto D gluconic acid 6 phosphate Dihydroxyacetone phosphate lyase | DKHP <=> 3 Oxopropanoate + Glycerone phosphate | cytosol_0 | - | - | -
glycerone phosphate phosphate lyase methylglyoxal forming | Glycerone phosphate => Phosphate + 2 Oxopropanal | cytosol_0 | - | - | -
Glycerone phosphate phosphohydrolase | H2O + Glycerone phosphate => Phosphate + Glycerone | cytosol_0 | - | - | -
CDP phosphohydrolase | CDP + H2O => 2 H plus + Phosphate + CMP | cytosol_0 | - | - | -
2 Deoxycytidine diphosphate oxidized thioredoxin 2 oxidoreductase | CDP + trdrd => H2O + dCDP + trdox | cytosol_0 | - | - | -
peptide methionine thioredoxin disulfide S oxidoreductase | H2O + trdox + Peptide L methionine <=> trdrd + Peptide L methionine R S oxide | cytosol_0 | - | - | -
AMP sulfite thioredoxin disulfide oxidoreductaseadenosine 5 phosphosulfate forming | APS + trdrd => H plus + AMP + Sulfite + trdox | cytosol_0 | - | - | -
NTRARz | H2O + trdox + Nitrite => trdrd + Nitrate | cytosol_0 | - | - | -
2 Deoxyadenosine 5 diphosphate oxidized thioredoxin 2 oxidoreductase | ADP + trdrd => H2O + dADP + trdox | cytosol_0 | - | - | -
ATP dADP phosphotransferase | ATP + dADP <=> ADP + dATP | cytosol_0 | - | - | -
adenosine 3 5 bisphosphate sulfite oxidized thioredoxin oxidoreductase 3 phosphoadenosine 5 phosphosulfate forming | trdrd + 3 phosphoadenylylsulfate => H plus + Sulfite + trdox + Adenosine 3 5 bisphosphate | cytosol_0 | - | - | -
2 Deoxyguanosine 5 diphosphate oxidized thioredoxin 2 oxidoreductase | GDP + trdrd => H2O + trdox + dGDP | cytosol_0 | - | - | -
hydrogen peroxide reductase thioredoxin | H2O2 + trdrd => 2 H2O + trdox | cytosol_0 | - | - | -
2 Deoxyuridine 5 diphosphate oxidized thioredoxin 2 oxidoreductase | UDP + trdrd => H2O + trdox + dUDP | cytosol_0 | - | - | -
NADPH oxidized thioredoxin oxidoreductase | NADP + trdrd => H plus + NADPH + trdox | cytosol_0 | - | - | -
ATP CDP phosphotransferase | ATP + CDP <=> ADP + CTP | cytosol_0 | - | - | -
4 Phosphopantothenate L cysteine ligase | L Cysteine + CTP + 4 phosphopantothenate => PPi + 2 H plus + CMP + R 4 Phosphopantothenoyl L cysteine | cytosol_0 | - | - | -
isohexadecanoyl phosphatidate cytidylyltransferase | CTP + 1 2 diisohexadecanoyl sn glycerol 3 phosphate => PPi + H plus + CDP 1 2 diisohexadecanoylglycerol | cytosol_0 | - | - | -
isohexadecanoyl CDPdiacylglycerol sn glycerol 3 phosphate 3 phosphatidyltransferase | CDP 1 2 diisohexadecanoylglycerol + Glycerol 3 phosphate <=> CMP + Diisohexadecanoylphosphatidylglycerophosphate | cytosol_0 | - | - | -
isohexadecanoyl Phosphatidylglycerophosphate phosphohydrolase | H2O + Diisohexadecanoylphosphatidylglycerophosphate => H plus + Phosphate + Diisohexadecanoylphosphatidylglycerol | cytosol_0 | - | - | -
CDP diacylglycerol synthetase n C14 1 | CTP + 1 2 ditetradec 7 enoyl sn glycerol 3 phosphate => PPi + H plus + CDP 1 2 ditetradec 7 enoylglycerol | cytosol_0 | - | - | -
Phosphatidylglycerol synthase n C14 1 | Glycerol 3 phosphate + CDP 1 2 ditetradec 7 enoylglycerol <=> CMP + Phosphatidylglycerophosphate ditetradec 7 enoyl | cytosol_0 | - | - | -
phosphatidylglycerol phosphate phosphatase periplasm n C14 1 | H2O + Phosphatidylglycerophosphate ditetradec 7 enoyl => H plus + Phosphate + Phosphatidylglycerol ditetradec 7 enoyl | cytosol_0 | - | - | -
Phosphatidylserine syntase n C14 1 | L Serine + CDP 1 2 ditetradec 7 enoylglycerol => 2 H plus + CMP + phosphatidylserine ditetradec 7 enoyl | cytosol_0 | - | - | -
isotetradecanoyl phosphatidate cytidylyltransferase | CTP + 1 2 diisotetradecanoyl sn glycerol 3 phosphate => PPi + H plus + CDP 1 2 diisotetradecanoylglycerol | cytosol_0 | - | - | -
isotetradecanoyl CDPdiacylglycerol serine O phosphatidyltransferase | L Serine + CDP 1 2 diisotetradecanoylglycerol => 2 H plus + CMP + Diisotetradecanoylphosphatidylserine | cytosol_0 | - | - | -
isotetradecanoyl CDPdiacylglycerol sn glycerol 3 phosphate 3 phosphatidyltransferase | Glycerol 3 phosphate + CDP 1 2 diisotetradecanoylglycerol <=> CMP + Diisotetradecanoylphosphatidylglycerophosphate | cytosol_0 | - | - | -
isotetradecanoyl Phosphatidylglycerophosphate phosphohydrolase | H2O + Diisotetradecanoylphosphatidylglycerophosphate => H plus + Phosphate + Diisotetradecanoylphosphatidylglycerol | cytosol_0 | - | - | -
CDP diacylglycerol synthetase n C12 0 | CTP + 1 2 didodecanoyl sn glycerol 3 phosphate => PPi + H plus + CDP 1 2 didodecanoylglycerol | cytosol_0 | - | - | -
Phosphatidylserine syntase n C12 0 | L Serine + CDP 1 2 didodecanoylglycerol => 2 H plus + CMP + phosphatidylserine didodecanoyl | cytosol_0 | - | - | -
Phosphatidylglycerol synthase n C12 0 | Glycerol 3 phosphate + CDP 1 2 didodecanoylglycerol <=> CMP + Phosphatidylglycerophosphate didodecanoyl | cytosol_0 | - | - | -
phosphatidylglycerol phosphate phosphatase periplasm n C14 0 | H2O + Phosphatidylglycerophosphate didodecanoyl => H plus + Phosphate + Phosphatidylglycerol didodecanoyl | cytosol_0 | - | - | -
anteisopentadecanoyl phosphatidate cytidylyltransferase | CTP + 1 2 dianteisopentadecanoyl sn glycerol 3 phosphate => PPi + H plus + CDP 1 2 dianteisopentadecanoylglycerol | cytosol_0 | - | - | -
anteisopentadecanoyl CDPdiacylglycerol serine O phosphatidyltransferase | L Serine + CDP 1 2 dianteisopentadecanoylglycerol => 2 H plus + CMP + Dianteisopentadecanoylphosphatidylserine | cytosol_0 | - | - | -
anteisopentadecanoyl CDPdiacylglycerol sn glycerol 3 phosphate 3 phosphatidyltransferase | Glycerol 3 phosphate + CDP 1 2 dianteisopentadecanoylglycerol <=> CMP + Dianteisopentadecanoylphosphatidylglycerophosphate | cytosol_0 | - | - | -
anteisopentadecanoyl Phosphatidylglycerophosphate phosphohydrolase | H2O + Dianteisopentadecanoylphosphatidylglycerophosphate => H plus + Phosphate + Dianteisopentadecanoylphosphatidylglycerol | cytosol_0 | - | - | -
anteisoheptadecanoyl phosphatidate cytidylyltransferase | CTP + 1 2 dianteisoheptadecanoyl sn glycerol 3 phosphate => PPi + H plus + CDP 1 2 dianteisoheptadecanoylglycerol | cytosol_0 | - | - | -
anteisoheptadecanoyl CDPdiacylglycerol serine O phosphatidyltransferase | L Serine + CDP 1 2 dianteisoheptadecanoylglycerol => 2 H plus + CMP + Dianteisoheptadecanoylphosphatidylserine | cytosol_0 | - | - | -
anteisoheptadecanoyl CDPdiacylglycerol sn glycerol 3 phosphate 3 phosphatidyltransferase | Glycerol 3 phosphate + CDP 1 2 dianteisoheptadecanoylglycerol <=> CMP + Dianteisoheptadecanoylphosphatidylglycerophosphate | cytosol_0 | - | - | -
anteisoheptadecanoyl Phosphatidylglycerophosphate phosphohydrolase | H2O + Dianteisoheptadecanoylphosphatidylglycerophosphate => H plus + Phosphate + Dianteisoheptadecanoylphosphatidylglycerol | cytosol_0 | - | - | -
CDP diacylglycerol synthetase n C18 1 | CTP + 1 2 dioctadec 11 enoyl sn glycerol 3 phosphate => PPi + H plus + CDP 1 2 dioctadec 11 enoylglycerol | cytosol_0 | - | - | -
Phosphatidylglycerol synthase n C18 1 | Glycerol 3 phosphate + CDP 1 2 dioctadec 11 enoylglycerol <=> CMP + Phosphatidylglycerophosphate dioctadec 11 enoyl | cytosol_0 | - | - | -
phosphatidylglycerol phosphate phosphatase periplasm n C18 1 | H2O + Phosphatidylglycerophosphate dioctadec 11 enoyl => H plus + Phosphate + Phosphatidylglycerol dioctadec 11 enoyl | cytosol_0 | - | - | -
Phosphatidylserine syntase n C18 1 | L Serine + CDP 1 2 dioctadec 11 enoylglycerol => 2 H plus + CMP + phosphatidylserine dioctadec 11 enoyl | cytosol_0 | - | - | -
isopentadecanoyl phosphatidate cytidylyltransferase | CTP + 1 2 diisopentadecanoyl sn glycerol 3 phosphate => PPi + H plus + CDP 1 2 diisopentadecanoylglycerol | cytosol_0 | - | - | -
isopentadecanoyl CDPdiacylglycerol sn glycerol 3 phosphate 3 phosphatidyltransferase | Glycerol 3 phosphate + CDP 1 2 diisopentadecanoylglycerol <=> CMP + Diisopentadecanoylphosphatidylglycerophosphate | cytosol_0 | - | - | -
isopentadecanoyl Phosphatidylglycerophosphate phosphohydrolase | H2O + Diisopentadecanoylphosphatidylglycerophosphate => H plus + Phosphate + Diisopentadecanoylphosphatidylglycerol | cytosol_0 | - | - | -
isopentadecanoyl CDPdiacylglycerol serine O phosphatidyltransferase | L Serine + CDP 1 2 diisopentadecanoylglycerol => 2 H plus + CMP + Diisopentadecanoylphosphatidylserine | cytosol_0 | - | - | -
isoheptadecanoyl phosphatidate cytidylyltransferase | CTP + 1 2 diisoheptadecanoyl sn glycerol 3 phosphate => PPi + H plus + CDP 1 2 diisoheptadecanoylglycerol | cytosol_0 | - | - | -
isoheptadecanoyl CDPdiacylglycerol serine O phosphatidyltransferase | L Serine + CDP 1 2 diisoheptadecanoylglycerol => 2 H plus + CMP + Diisoheptadecanoylphosphatidylserine | cytosol_0 | - | - | -
isoheptadecanoyl CDPdiacylglycerol sn glycerol 3 phosphate 3 phosphatidyltransferase | Glycerol 3 phosphate + CDP 1 2 diisoheptadecanoylglycerol <=> CMP + Diisoheptadecanoylphosphatidylglycerophosphate | cytosol_0 | - | - | -
isoheptadecanoyl Phosphatidylglycerophosphate phosphohydrolase | H2O + Diisoheptadecanoylphosphatidylglycerophosphate => H plus + Phosphate + Diisoheptadecanoylphosphatidylglycerol | cytosol_0 | - | - | -
CTP diphosphohydrolase diphosphate forming | H2O + CTP => PPi + 2 H plus + CMP | cytosol_0 | - | - | -
RXN 13329c | NH3 + Glyoxalate => H2O + Iminoglycine | cytosol_0 | - | - | -
Gly Try aminopeptidase | H2O + Gly Tyr <=> Glycine + L Tyrosine | cytosol_0 | - | - | -
RXN0 6983c | H2O + Gly Gln <=> Glycine + L Glutamine | cytosol_0 | - | - | -
Gly Cys aminopeptidase | H2O + Gly Cys <=> Glycine + L Cysteine | cytosol_0 | - | - | -
Gly Leu aminopeptidase | H2O + Gly Leu <=> Glycine + L Leucine | cytosol_0 | - | - | -
L cysteinylglycine dipeptidase | H2O + Cys Gly <=> Glycine + L Cysteine | cytosol_0 | - | - | -
5 Phospho D ribosylamine glycine ligase ADP forming | ATP + Glycine + 5 Phosphoribosylamine => H plus + ADP + Phosphate + GAR | cytosol_0 | - | - | -
methionyl aminopeptidase | H2O + gly asn L <=> Glycine + L Asparagine | cytosol_0 | - | - | -
glycine oxidase | Glycine + O2 => H2O2 + Iminoglycine | cytosol_0 | - | - | -
L Asparagine amidohydrolase | H2O + L Asparagine => L Aspartate + NH3 | cytosol_0 | - | - | -
L Aspartic acid oxygen oxidoreductase deaminating | H2O + L Aspartate + O2 => Oxaloacetate + NH3 + H2O2 | cytosol_0 | - | - | -
propanoyl CoA oxaloacetate C propanoyltransferase thioester hydrolysing 1 carboxyethyl forming | H2O + Oxaloacetate + Propionyl CoA => H plus + CoA + 2 Methylcitrate | cytosol_0 | - | - | -
ATP L aspartate 4 phosphotransferase | ATP + L Aspartate <=> ADP + 4 Phospho L aspartate | cytosol_0 | - | - | -
IMP L aspartate ligase GDP forming | IMP + L Aspartate + GTP => 2 H plus + Phosphate + GDP + Adenylosuccinate | cytosol_0 | - | - | -
1 5 Phosphoribosyl 5 amino 4 carboxyimidazole L aspartate ligase ADP forming | ATP + L Aspartate + 5 Phosphoribosyl 4 carboxy 5 aminoimidazole => H plus + ADP + Phosphate + SAICAR | cytosol_0 | - | - | -
carbamoyl phosphate L aspartate carbamoyltransferase | L Aspartate + Carbamoylphosphate => H plus + Phosphate + N Carbamoyl L aspartate | cytosol_0 | - | - | -
L aspartate oxygen oxidoreductase | L Aspartate + O2 => H plus + H2O2 + Iminoaspartate | cytosol_0 | - | - | -
L Aspartate ammonia lyase | L Aspartate <=> Fumarate + NH3 | cytosol_0 | - | - | -
4 Phosphopantothenate L cysteine ligase | ATP + L Cysteine + 4 phosphopantothenate => PPi + 2 H plus + AMP + R 4 Phosphopantothenoyl L cysteine | cytosol_0 | - | - | -
biotin synthase | L Cysteine + 2 S Adenosyl L methionine + Dethiobiotin => L Alanine + 2 L Methionine + 2 5 Deoxyadenosine + BIOT | cytosol_0 | - | - | -
RXN0 6978c | H2O + Ala His <=> L Alanine + L Histidine | cytosol_0 | - | - | -
biotin CoA ligase AMP forming | ATP + BIOT => PPi + Biotinyl 5 AMP | cytosol_0 | - | - | -
Xanthosine 5 phosphate L glutamine amido ligase AMP forming | ATP + H2O + XMP + L Glutamine => PPi + 3 H plus + AMP + L Glutamate + GMP | cytosol_0 | - | - | -
Tetrahydrofolate L glutamate gamma ligase ADP forming | ATP + L Glutamate + Tetrahydrofolate => H plus + ADP + Phosphate + THF L glutamate | cytosol_0 | - | - | -
O Phospho 4 hydroxy L threonine 2 oxoglutarate aminotransferase | 2 Oxoglutarate + 4 Phosphonooxy threonine <=> L Glutamate + 2 Oxo 3 hydroxy 4 phosphobutanoate | cytosol_0 | - | - | -
Guanosine 5 monophosphate phosphohydrolase | H2O + GMP => Phosphate + Guanosine | cytosol_0 | - | - | -
Guanosine ribohydrolase | H2O + Guanosine <=> D Ribose + Guanine | cytosol_0 | - | - | -
GMP diphosphate 5 phospho alpha D ribosyltransferase | PRPP + Guanine => PPi + H plus + GMP | cytosol_0 | - | - | -
5 phosphoribosylamine diphosphate phospho alpha D ribosyltransferase glutamate amidating | PRPP + H2O + L Glutamine => PPi + H plus + L Glutamate + 5 Phosphoribosylamine | cytosol_0 | - | - | -
R05225 | 4 ATP + 4 H2O + 4 L Glutamine + Adenosyl cobyrinate diamide => 4 H plus + 4 ADP + 4 Phosphate + 4 L Glutamate + Adenosylcobyric acid | cytosol_0 | - | - | -
adenosylcobyric acid R 1 aminopropan 2 ol ligase ADP forming | ATP + Adenosylcobyric acid + 1 Aminopropan 2 ol => H plus + ADP + Phosphate + Adenosyl cobinamide | cytosol_0 | - | - | -
R06558 | GTP + Adenosyl cobinamide => H plus + GDP + Adenosyl cobinamide phosphate | cytosol_0 | - | - | -
R05222 | GTP + Adenosyl cobinamide phosphate => PPi + H plus + Adenosylcobinamide GDP | cytosol_0 | - | - | -
UTP L glutamine amido ligase ADP forming | ATP + H2O + L Glutamine + UTP => 2 H plus + ADP + Phosphate + L Glutamate + CTP | cytosol_0 | - | - | -
L Glutamine amidohydrolase | H2O + L Glutamine => L Glutamate + NH3 | cytosol_0 | - | - | -